Methanosarcina_barkeri_str._fusaro_SEED_model (dengxiao01/model_contorl): Porphyrin and chlorophyll metabolism
Organism: Methanosarcina barkeri str. Fusaro
22 reactions and 21 genes.
The model file names no subsystems; reactions are grouped by the subsystem or pathway that their identifiers have in BiGG, VMH, KEGG or MetaCyc, so a group may be only a fragment of its pathway.

1. mnxr109851c3, EC 4.99.1.3
   2 H(+) + Co-sirohydrochlorin ⇌ sirohydrochlorin + Co(2+)  (cytoplasm)
   Genes: peg.2665 or peg.520

2. mnxr146428c3, EC 1.3.1.76
   NADH + 2 H(+) + sirohydrochlorin ⇌ precorrin-2 + NAD(+)  (cytoplasm)
   Genes: peg.1442 or peg.2453

3. mnxr145912c3, EC 2.1.1.130
   (S)-S-adenosyl-L-methionine + precorrin-2 ⇌ S-adenosyl-L-homocysteine + precorrin-3A + H(+)  (cytoplasm)
   Genes: peg.842

4. mnxr146715c3, EC 2.1.1.107
   2 (S)-S-adenosyl-L-methionine + uroporphyrinogen III ⇌ 2 S-adenosyl-L-homocysteine + H(+) + precorrin-2  (cytoplasm)
   Genes: peg.2453

5. mnxr149155c3, EC 2.1.1.132
   2 (S)-S-adenosyl-L-methionine + precorrin-6B ⇌ 2 S-adenosyl-L-homocysteine + CO2 + H(+) + precorrin-8X  (cytoplasm)
   Genes: peg.1782 or peg.841

6. mnxr151727c3, EC 2.1.1.133
   (S)-S-adenosyl-L-methionine + precorrin-4 ⇌ S-adenosyl-L-homocysteine + H(+) + precorrin-5  (cytoplasm)
   Genes: peg.843

7. mnxr153230c3, EC 2.1.1.131
   (S)-S-adenosyl-L-methionine + Co-precorrin-3 ⇌ S-adenosyl-L-homocysteine + cobalt-precorrin-4  (cytoplasm)
   Genes: peg.844

8. mnxr153236c3, EC 2.1.1.195
   (S)-S-adenosyl-L-methionine + Co-precorrin-5B ⇌ S-adenosyl-L-homocysteine + Co-precorrin-6A  (cytoplasm)
   Genes: peg.1783

9. mnxr153243c3, EC 2.1.1.-, 2.1.1.132
   (S)-S-adenosyl-L-methionine + Co-precorrin-6B ⇌ S-adenosyl-L-homocysteine + Co-precorrin-7  (cytoplasm)
   Genes: peg.1782

10. mnxr153245c3, EC 2.1.1.196
   (S)-S-adenosyl-L-methionine + Co-precorrin-7 ⇌ S-adenosyl-L-homocysteine + Co-precorrin-8X + CO2  (cytoplasm)
   Genes: peg.841

11. mnxr153254c3, EC 2.1.1.133
   (S)-S-adenosyl-L-methionine + 7 H(+) + cobalt-precorrin-4 ⇌ S-adenosyl-L-homocysteine + Cobalt-precorrin 5  (cytoplasm)
   Genes: peg.843

12. mnxr189535c3, EC 2.1.1.131
   (S)-S-adenosyl-L-methionine + precorrin-3B ⇌ S-adenosyl-L-homocysteine + precorrin-4 + 3 H(+)  (cytoplasm)
   Genes: peg.844

13. mnxr135638c3, EC 3.7.1.12
   9 H(+) + Co-precorrin-5B + acetaldehyde ⇌ Cobalt-precorrin 5 + H2O  (cytoplasm)
   Genes: peg.3626

14. mnxr192341c3, EC 5.4.1.2, 5.4.99.60
   Co-precorrin-8X ⇌ cob(II)yrinate  (cytoplasm)
   Genes: peg.845

15. mnxr109854c3, EC 6.3.5.11
   2 H(+) + 2 ADP + 2 L-glutamate + cob(II)yrinate a,c diamide + 2 phosphate ⇌ 2 L-glutamine + 2 ATP + cob(II)yrinate + 2 H2O  (cytoplasm)
   Genes: peg.1198 or peg.1726 or peg.524

16. mnxr149178c3, EC 6.3.5.10
   4 H(+) + 4 ADP + 4 L-glutamate + adenosylcob(III)yrate + 4 phosphate ⇌ 4 L-glutamine + 4 ATP + adenosylcob(III)yrinate a,c-diamide + 4 H2O  (cytoplasm)
   Genes: peg.3352

17. mnxr149175c3, EC 2.5.1.17
   triphosphate + adenosylcob(III)yrinate a,c-diamide ⇌ ATP + cob(I)yrinate a,c diamide  (cytoplasm)
   Genes: peg.1369

18. mnxr151732c3, EC 5.4.1.2, 5.4.99.61
   H(+) + precorrin-8X ⇌ hydrogenobyrinate  (cytoplasm)
   Genes: peg.845

19. mnxr145079c3, EC 1.2.1.70
   (S)-4-amino-5-oxopentanoate + NADP(+) + a tRNAglu ⇌ L-Glutamyl-tRNA-Glu + NADPH  (cytoplasm)
   Genes: peg.1443

20. mnxr145083c3, EC 6.1.1.17, 6.1.1.24
   ATP + L-glutamate + a tRNAglu → diphosphate + AMP + L-Glutamyl-tRNA-Glu  (cytoplasm)
   Genes: peg.1451

21. mnxr152870c3, EC 6.3.1.10
   adenosylcob(III)inamide + H(+) + ADP + phosphate ⇌ (R)-1-aminopropan-2-ol + ATP + adenosylcob(III)yrate  (cytoplasm)
   Genes: peg.2145

22. mnxr152876c3, EC 3.5.1.90
   adenosylcob(III)inamide + H2O ⇌ (R)-1-aminopropan-2-ol + adenosylcob(III)yrate  (cytoplasm)
   Genes: peg.2953

Genes: peg.2665, peg.520, peg.1198, peg.1726, peg.524, peg.3626, peg.1443, peg.1451, peg.842, peg.1442, peg.2453, peg.1782, peg.841, peg.1369, peg.3352, peg.843, peg.845, peg.2145, peg.2953, peg.844, peg.1783